One subsystem of GCF_002814255.1 (pascalaldo/bigg_models_data), a genome-scale metabolic model of an organism or community that the file does not name: 13 reactions.
The model file names no subsystems; reactions are grouped by the subsystem or pathway that their identifiers have in BiGG, VMH, KEGG or MetaCyc, so a group may be only a fragment of its pathway.

1. Co transport via diffusion (extracellular to periplasm)
   Carbon monoxide [extracellular space] <-> Carbon monoxide [periplasm]
   Genes: none (spontaneous)

Boundary reactions, extracellular space, both ways: (2R,4S)-2-methyl-2,3,3,4-tetrahydroxytetrahydrofuran; Beta alanylL alanine; Beta alanyl beta alanine; Beta alanylL glycine; Beta alanylL leucine; Beta Alaninamide; L-Carnosine; Guanine.

Boundary reactions, periplasm, both ways: Flavin adenine dinucleotide oxidized; FMN C17H19N4O9P; 3 hydroxydecanoic acid; 3 Hydroxy 4Z decenic acid.

Subsystem: Transport, Outer Membrane